Biosynthesis of unsaturated fatty acids in Sutterella sp. UBA1442 (metagenomic species pangenome msp_1088)
Subsystem of Gut microbiome atlas model msp_1088, a genome-scale metabolic model of Sutterella sp. UBA1442 (metagenomic species pangenome msp_1088). It holds 6 reactions.
The model file names no subsystems; reactions are grouped by the subsystem or pathway that their identifiers have in BiGG, VMH, KEGG or MetaCyc, so a group may be only a fragment of its pathway.

1. rxn07573, EC 1.1.1.-
   NADPH + H+ + 3-Oxostearoyl-CoA → NADP + 3-Hydroxystearoyl-CoA  (cytosol)

2. fatty-acid-CoA thioesterase (octadecanoate) (rxn08444), EC 3.1.2.2
   H2O + strcoa → CoA + H+ + ocdca  (cytosol)

3. Oleoyl-CoA hydrolase (rxn11711), EC 3.1.2.2
   H2O + Oleoyl-CoA → CoA + H+ + Oleate  (cytosol)

4. Linoleoyl-CoA hydrolase (rxn11712), EC 3.1.2.2
   H2O + Linoleoyl-CoA → CoA + H+ + Linoleate  (cytosol)

5. rxn11713, EC 3.1.2.2
   H2O + alpha-Linolenoyl-CoA → CoA + H+ + Linolenate  (cytosol)

6. rxn11716, EC 3.1.2.2
   H2O + gamma-Linolenoyl-CoA → CoA + H+ + Gamolenic acid  (cytosol)